Aromatic Compound degradation in Sinorhizobium meliloti 1021
Subsystem of Smeli (Unsaif/metabolic_modelling_advancements), a genome-scale metabolic model of Sinorhizobium meliloti 1021. It holds 6 reactions and 4 genes.
The model file names no subsystems; reactions are grouped by the subsystem or pathway that their identifiers have in BiGG, VMH, KEGG or MetaCyc, so a group may be only a fragment of its pathway.

- CoA + 4 H+ + O-Succinylbenzoyl-CoA ⇌ Succinyl-CoA + Benzoyl-CoA in the cytosol. Benzoylsuccinyl-CoA thiolase, no gene assigned.
- 4 H+ + Succinyl-CoA + Benzoate ⇌ Succinate + Benzoyl-CoA in the cytosol. Succinyl:benzoate CoA transferase, no gene assigned.
- 4-Hydroxybenzoate + Succinyl-CoA ⇌ Succinate + 4 hydroxybenoyl CoA in the cytosol. Succinyl:4-hydroxybenzoate CoA transferase, no gene assigned.
- 6 H+ + 4 hydroxybenoyl CoA + Ferredoxin (reduced form 4:2) → H2O + Benzoyl-CoA + Ferredoxin (oxidized form 4:2) in the cytosol. 4-hydroxybenzoylCoA reducatse, encoded by NP_436670.1 and NP_436671.1 and NP_436672.1.
- H2O + NAD+ + Benzaldehyde → 2 H+ + NADH + Benzoate in the cytosol. Benzaldehyde dehydrogenase (EC 1.2.1.29), encoded by NP_437519.1.
- H2O + NAD+ + 4-Hydroxybenzaldehyde → 4-Hydroxybenzoate + 2 H+ + NADH in the cytosol. VNDH 2 (EC 1.2.1.64), encoded by NP_437519.1.